Oxidative Phosphorylation in an organism or community that the file does not name
Subsystem of E. coli iJR904 (bioasp/meneco-pp), a genome-scale metabolic model of an organism or community that the file does not name. It holds 28 reactions.
The model file names no subsystems; reactions are grouped by the subsystem or pathway that their identifiers have in BiGG, VMH, KEGG or MetaCyc, so a group may be only a fragment of its pathway.

reaction | equation | compartment | EC | gene rule | PMID
ATPS4rpp: ATP synthase (four protons for one ATP) (periplasm) | ADP C10H12N5O10P2 [cytosol] + Phosphate [cytosol] + 4 H+ [periplasm] <-> ATP C10H12N5O13P3 [cytosol] + 3 H+ [cytosol] + H2O [cytosol] | several | 3.6.3.14 | - | -
CRNDCAL2: D-Carnitine-CoA Ligase | ATP C10H12N5O13P3 + Coenzyme A + crn-D -> ADP C10H12N5O10P2 + Phosphate + D-carnitinyl-CoA | cytosol | - | - | -
CYTBDpp: Cytochrome oxidase bd (ubiquinol-8: 2 protons) (periplasm) | 2 H+ [cytosol] + 0.5 O2 [cytosol] + Ubiquinol-8 [cytosol] -> H2O [cytosol] + 2 H+ [periplasm] + Ubiquinone-8 [cytosol] | several | - | - | -
CYTBO3_4pp: Cytochrome oxidase bo3 (ubiquinol-8: 4 protons) (periplasm) | 4 H+ [cytosol] + 0.5 O2 [cytosol] + Ubiquinol-8 [cytosol] -> H2O [cytosol] + 4 H+ [periplasm] + Ubiquinone-8 [cytosol] | several | - | - | -
G3PD5: Glycerol-3-phosphate dehydrogenase (ubiquinone-8) | Glycerol 3-phosphate + Ubiquinone-8 -> Dihydroxyacetone phosphate + Ubiquinol-8 | cytosol | - | - | -
LDH_D2: D-lactate dehydrogenase | lac-D + Ubiquinone-8 -> Pyruvate + Ubiquinol-8 | cytosol | - | - | -
POX: Pyruvate oxidase | H2O + Pyruvate + Ubiquinone-8 -> CO2 + Acetate + Ubiquinol-8 | cytosol | - | - | -
NADH16pp: NADH dehydrogenase (ubiquinone-8 & 3 protons) (periplasm) | 4 H+ [cytosol] + Nicotinamide adenine dinucleotide - reduced [cytosol] + Ubiquinone-8 [cytosol] -> Nicotinamide adenine dinucleotide [cytosol] + 3 H+ [periplasm] + Ubiquinol-8 [cytosol] | several | 1.6.5.3 | - | -
NADH5: NADH dehydrogenase (ubiquinone-8 ) | H+ + Nicotinamide adenine dinucleotide - reduced + Ubiquinone-8 -> Nicotinamide adenine dinucleotide + Ubiquinol-8 | cytosol | - | - | -
NADPHQR2: NADPH Quinone Reductase (Ubiquinone-8) | H+ + Nicotinamide adenine dinucleotide phosphate - reduced + Ubiquinone-8 -> Nicotinamide adenine dinucleotide phosphate + Ubiquinol-8 | cytosol | - | - | -
NADTRHD: NAD transhydrogenase | Nicotinamide adenine dinucleotide + Nicotinamide adenine dinucleotide phosphate - reduced -> Nicotinamide adenine dinucleotide phosphate + Nicotinamide adenine dinucleotide - reduced | cytosol | 1.6.1.1, 1.6.1.2, 1.6.1.3 | - | -
SUCDi: Succinate dehydrogenase (irreversible) | Ubiquinone-8 + Succinate -> Fumarate + Ubiquinol-8 | cytosol | - | - | -
TRDR: Thioredoxin reductase (NADPH) | H+ + Nicotinamide adenine dinucleotide phosphate - reduced + Oxidized thioredoxin -> Nicotinamide adenine dinucleotide phosphate + Reduced thioredoxin | cytosol | 1.6.4.5, 1.8.1.9 | - | -
CRNCBCT: Crotonobetainyl-CoA: carnitine CoA transferase | L-Carnitine + Crotonobetainyl-CoA <-> Crotonobetaine + L-Carnitinyl-CoA | cytosol | 2.8.3.21 | - | -
CRNCDH: Carnityl-CoA dehydratse | L-Carnitinyl-CoA <-> H2O + Crotonobetainyl-CoA | cytosol | 4.2.1.149 | - | -
DMSOR2: Dimethyl sulfoxide reductase (Demethylmenaquinol 8) | 2-Demethylmenaquinol 8 + Dimethyl sulfoxide -> Dimethyl sulfide + H2O + 2-Demethylmenaquinone 8 | cytosol | - | - | -
HYD3pp: Hydrogenase (Demethylmenaquinone-8: 2 protons) (periplasm) | 2-Demethylmenaquinone 8 [cytosol] + 2 H+ [cytosol] + Hydrogen [cytosol] -> 2-Demethylmenaquinol 8 [cytosol] + 2 H+ [periplasm] | several | 1.18.99.1 | - | -
DMSOR2pp: Dimethyl sulfoxide reductase (Demethylmenaquinol 8) (periplasm) | 2-Demethylmenaquinol 8 [cytosol] + Dimethyl sulfoxide [periplasm] -> Dimethyl sulfide [periplasm] + 2-Demethylmenaquinone 8 [cytosol] + H2O [periplasm] | several | - | - | -
NADH18pp: NADH dehydrogenase (demethylmenaquinone-8 & 3 protons) (periplasm) | 2-Demethylmenaquinone 8 [cytosol] + 4 H+ [cytosol] + Nicotinamide adenine dinucleotide - reduced [cytosol] -> 2-Demethylmenaquinol 8 [cytosol] + Nicotinamide adenine dinucleotide [cytosol] + 3 H+ [periplasm] | several | 1.6.5.3 | - | -
NADPHQR4: NADPH Quinone Reductase (2-Demethylmenaquinone-8) | 2-Demethylmenaquinone 8 + H+ + Nicotinamide adenine dinucleotide phosphate - reduced -> 2-Demethylmenaquinol 8 + Nicotinamide adenine dinucleotide phosphate | cytosol | - | - | -
FDH5pp: Formate Dehydrogenase (menaquinone-8) (periplasm) | 2 H+ [cytosol] + Menaquinone 8 [cytosol] + Formate [periplasm] -> Menaquinol 8 [cytosol] + CO2 [periplasm] + H+ [periplasm] | several | - | - | -
NO3R2pp: Nitrate reductase (Menaquinol-8) (periplasm) | 2 H+ [cytosol] + Menaquinol 8 [cytosol] + Nitrate [cytosol] -> Nitrite [cytosol] + Menaquinone 8 [cytosol] + H2O [cytosol] + 2 H+ [periplasm] | several | - | - | -
G3PD6: Glycerol-3-phosphate dehydrogenase (menaquinone-8) | Glycerol 3-phosphate + Menaquinone 8 -> Menaquinol 8 + Dihydroxyacetone phosphate | cytosol | - | - | -
QMO3: Quinol monooxygenase (menaquinol 8) | Menaquinol 8 + 2 O2 -> 2 H+ + Menaquinone 8 + 2 Superoxide anion | cytosol | - | - | -
HYD2pp: Hydrogenase (menaquinone8: 2 protons) (periplasm) | 2 H+ [cytosol] + Hydrogen [cytosol] + Menaquinone 8 [cytosol] -> Menaquinol 8 [cytosol] + 2 H+ [periplasm] | several | - | - | -
TMAOR1pp: Trimethylamine N-oxide reductase (menaquinol 8) (periplasm) | Menaquinol 8 [cytosol] + H+ [periplasm] + Trimethylamine N-oxide [periplasm] -> Menaquinone 8 [cytosol] + Trimethylamine [periplasm] + H2O [periplasm] | several | - | - | -
NADH17pp: NADH dehydrogenase (menaquinone-8 & 3 protons) (periplasm) | 4 H+ [cytosol] + Menaquinone 8 [cytosol] + Nicotinamide adenine dinucleotide - reduced [cytosol] -> Menaquinol 8 [cytosol] + Nicotinamide adenine dinucleotide [cytosol] + 3 H+ [periplasm] | several | 1.6.5.3 | - | -
NADPHQR3: NADPH Quinone Reductase (Menaquinone-8) | H+ + Menaquinone 8 + Nicotinamide adenine dinucleotide phosphate - reduced -> Nicotinamide adenine dinucleotide phosphate + Menaquinol 8 | cytosol | - | - | -